16bestgem Phaeodactylum tricornutum: all-trans-farnesol biosynthesis
Organism: Phaeodactylum tricornutum
3 reactions and 25 genes.

1. Isopentenyl-diphosphate delta3-delta2-isomerase
   3-methylbut-3-en-1-yl diphosphate ⇌ prenyl diphosphate  (cytosol)
   Genes: (PHATRDRAFT_12533 and PHATRDRAFT_12972) or (PHATRDRAFT_12533 and PHATRDRAFT_12972 and PHATRDRAFT_13160) or (PHATRDRAFT_12533) or (PHATRDRAFT_12972)

2. Dimethylallyl-diphosphate:isopentenyl-diphosphate
   prenyl diphosphate + 3-methylbut-3-en-1-yl diphosphate → geranyl diphosphate + diphosphate  (cytosol)
   Genes: (PHATRDRAFT_12533 and PHATRDRAFT_12972) or (PHATRDRAFT_47601) or (PHATRDRAFT_16932) or (PHATRDRAFT_32550) or (PHATRDRAFT_45841) or (PHATRDRAFT_15180) or (PHATRDRAFT_12269) or (PHATRDRAFT_19000) or (PHATRDRAFT_49325) or (PHATRDRAFT_56481) or (PHATRDRAFT_28577) or (PHATRDRAFT_24362) or (PHATRDRAFT_47271) or (PHATRDRAFT_bd465 and PHATRDRAFT_bd590) or (PHATRDRAFT_36359) or (PHATRDRAFT_45125) or (PHATRDRAFT_16615 and PHATRDRAFT_15180) or (PHATRDRAFT_12533 and PHATRDRAFT_12972 and PHATRDRAFT_13160) or (PHATRDRAFT_16615) or (PHATR_43871) or (PHATRDRAFT_48508) or (PHATRDRAFT_2738) or (PHATRDRAFT_43183) or (PHATRDRAFT_46085)

3. Geranyl-diphosphate:isopentenyl-diphosphate geranyltrans-transferase
   geranyl diphosphate + 3-methylbut-3-en-1-yl diphosphate → (2E,6E)-farnesyl diphosphate + diphosphate  (cytosol)
   Genes: (PHATRDRAFT_56481) or (PHATRDRAFT_19000) or (PHATRDRAFT_47271) or (PHATRDRAFT_49325) or (PHATRDRAFT_45125)